Cardiolipin Biosynthesis CL(20:0/20:0/20:1(11Z)/20:1(11Z)) (SMP0099925, PW100948)

Organism: Drosophila melanogaster
Category: Metabolic

Summary
Cardiolipin (CL) is an important component of the inner mitochondrial membrane where it constitutes about 20% of the total lipid composition. It is essential for the optimal function of numerous enzymes that are involved in mitochondrial energy metabolism (Wikipedia). Cardiolipin biosynthesis occurs mainly in the mitochondria, but there also exists an alternative synthesis route for CDP-diacylglycerol that takes place in the endoplasmic reticulum. This second route may supplement this pathway. All membrane-localized enzymes are coloured dark green in the image. First, dihydroxyacetone phosphate (or glycerone phosphate) from glycolysis is used by the cytosolic enzyme glycerol-3-phosphate dehydrogenase [NAD(+)] to synthesize sn-glycerol 3-phosphate. Second, the mitochondrial outer membrane enzyme glycerol-3-phosphate acyltransferase esterifies an acyl-group to the sn-1 position of sn-glycerol 3-phosphate to form 1-acyl-sn-glycerol 3-phosphate (lysophosphatidic acid or LPA). Third, the enzyme 1-acyl-sn-glycerol-3-phosphate acyltransferase converts LPA into phosphatidic acid (PA or 1,2-diacyl-sn-glycerol 3-phosphate) by esterifying an acyl-group to the sn-2 position of the glycerol backbone. PA is then transferred to the inner mitochondrial membrane to continue cardiolipin synthesis. Fourth, magnesium-dependent phosphatidate cytidylyltransferase catalyzes the conversion of PA into CDP-diacylglycerol. Fifth, CDP-diacylglycerol--glycerol-3-phosphate 3-phosphatidyltransferase synthesizes phosphatidylglycerophosphate (PGP). Sixth, phosphatidylglycerophosphatase and protein-tyrosine phosphatase dephosphorylates PGP to form phosphatidylglycerol (PG). Last, cardiolipin synthase catalyzes the synthesis of cardiolipin by transferring a phosphatidyl group from a second CDP-diacylglycerol to PG. It requires a divalent metal cation cofactor.

Steps
1. NADH + Dihydroxyacetone phosphate + Hydrogen Ion => NAD + Glycerol 3-phosphate; catalyst: Glycerol-3-phosphate dehydrogenase [NAD(+)], cytoplasmic (Gpdh)
2. Eicosanoyl-CoA + Glycerol 3-phosphate => Coenzyme A + LPA(20:0/0:0); catalyst: BcDNA.GH07066 (mino)
3. Eicosanoyl-CoA + LPA(20:0/0:0) => Coenzyme A + PA(20:0/20:0); catalyst: 1-acyl-sn-glycerol-3-phosphate acyltransferase (Agpat1)
4. Transport: PA(20:0/20:0) [Mitochondrial Outer Membrane] => PA(20:0/20:0) [Mitochondrial Inner Membrane]
5. Cytidine triphosphate + PA(20:0/20:0) => CDP-DG(20:0/20:0) + Pyrophosphate; catalyst: Phosphatidate cytidylyltransferase (CdsA-RA); EC 2.7.7.41
6. CDP-DG(20:0/20:0) + Glycerol 3-phosphate => Cytidine monophosphate + PGP(20:0/20:0); catalyst: CDP-diacylglycerol--glycerol-3-phosphate 3-phosphatidyltransferase (PL D); EC 2.7.8.5
7. Water + PGP(20:0/20:0) => PG(20:0/20:0) + Phosphate; catalyst: Phosphatidylglycerophosphatase and protein-tyrosine phosphatase 1 (PTPMT1)
8. PG(20:0/20:0) + CDP-DG(20:1(11Z)/20:1(11Z)) => Cytidine monophosphate + CL(20:0/20:0/20:1(11Z)/20:1(11Z)); catalyst: Probable cardiolipin synthase (CMP-forming) (CLS)

Linked pathways
Glycolysis via Dihydroxyacetone phosphate

Proteins
Phosphatidate cytidylyltransferase (CdsA-RA, B6IDT4); BcDNA.GH07066 (mino, Q9Y137); 1-acyl-sn-glycerol-3-phosphate acyltransferase (Agpat1, Q9VYJ4); Glycerol-3-phosphate dehydrogenase [NAD(+)], cytoplasmic (Gpdh, Q9VML0); CDP-diacylglycerol--glycerol-3-phosphate 3-phosphatidyltransferase (PL D, Q9VE36); Phosphatidylglycerophosphatase and protein-tyrosine phosphatase 1 (PTPMT1, Q9VCI6); Probable cardiolipin synthase (CMP-forming) (CLS, Q9VBN4)

Metabolites
CDP-DG(20:0/20:0); CDP-DG(20:1(11Z)/20:1(11Z)); CL(20:0/20:0/20:1(11Z)/20:1(11Z)); Coenzyme A; Cytidine monophosphate; Cytidine triphosphate; Dihydroxyacetone phosphate; Eicosanoyl-CoA; Glycerol 3-phosphate; Hydrogen Ion; LPA(20:0/0:0); NAD; NADH; PA(20:0/20:0); PG(20:0/20:0); PGP(20:0/20:0); Phosphate; Pyrophosphate; Water